Artificial reactions in Homo sapiens
Subsystem of blankName (saracardoso/Metabolic_Models), a genome-scale metabolic model of Homo sapiens. It holds 9 reactions.

- NADP+ [cytosol] + NADPH [nucleus] <-> NADP+ [nucleus] + NADPH [cytosol]. MAR09725, no gene assigned.
- (1aalpha,2beta,3alpha,11calpha)-1a,2,3,11c-tetrahydro-6,11-dimethylbenzo[6,7]phenanthro[3,4-b]oxirene-2,3-diol [cytosol] + (1R)-hydroxy-(2R)-glutathionyl-1,2-dihydronaphthalene [cytosol] + (1S)-hydroxy-(2S)-glutathionyl-1,2-dihydronaphthalene [cytosol] + 1,2-dihydroxy-3,4-epoxy-1,2,3,4-tetrahydronaphthalene [cytosol] + 1,2-naphthoquinone [cytosol] + 1,4-naphthoquinone [cytosol] + 1-naphthylamine [cytosol] + 1-nitro-5,6-dihydroxy-dihydronaphthalene [cytosol] + 1-nitro-5-glutathionyl-6-hydroxy-5,6-dihydronaphthalene [cytosol] + 1-nitro-5-hydroxy-6-glutathionyl-5,6-dihydronaphthalene [cytosol] + 1-nitro-7-glutathionyl-8-hydroxy-7,8-dihydronaphthalene [cytosol] + 1-nitro-7-hydroxy-8-glutathionyl-7,8-dihydronaphthalene [cytosol] + 2,2-dichloro-1,1-ethanediol [cytosol] + 2,3-dihydro-2-S-glutathionyl-3-hydroxy bromobenzene [cytosol] + 2-bromophenol [cytosol] + 3,4-dihydro-3-hydroxy-4-S-glutathionyl bromobenzene [cytosol] + 3-succinoylpyridine [cytosol] + 4-(methylnitrosamino)-1-(1-oxido-3-pyridinyl)-1-butanone [cytosol] + 4-(methylnitrosamino)-1-(3-pyridyl)-1-butanol glucuronide [cytosol] + 4-(methylnitrosamino)-1-(3-pyridyl-N-oxide)-1-butanol [cytosol] + 4,5-dihydro-4-hydroxy-5-S-glutathionyl-benzo[a]pyrene [cytosol] + 4-bromo-3,5-cyclohexadiene-1,2-dione [cytosol] + 6-[2,3-dihydroxy-1-(hydroxymethyl)propyl]-1,2-dihydro-7-hydroxy-9-methoxy-cyclopenta[c][1]benzopyran-3,4-dione [cytosol] + 7,8-dihydro-7-hydroxy-8-S-glutathionyl-benzo[a]pyrene [cytosol] + 7-hydroxymethyl-12-methylbenz[a]anthracene sulfate [cytosol] + 9-hydroxybenzo[a]pyrene-4,5-oxide [cytosol] + aflatoxin B1-endo-8,9-epoxide [cytosol] + aflatoxin B1-exo-8,9-epoxide-GSH [cytosol] + aflatoxin M1-8,9-epoxide [cytosol] + aflatoxin Q1 [cytosol] + benzo[a]pyrene-7,8-dihydrodiol-9,10-oxide [cytosol] + dichloroacetate [cytosol] + gamma-hydroxy-3-pyridinebutanoate [cytosol] + 2 hydrobromic acid [cytosol] + hydrochloride [cytosol] + nitrogen [cytosol] + NNAL-N-glucuronide [cytosol] + N-nitrosomethanamine [cytosol] + S-(1,2-dichlorovinyl)glutathione [cytosol] + S-(2,2-dichloro-1-hydroxy)ethyl glutathione [cytosol] + S-(2-hydroxyethyl)glutathione [cytosol] + trans-5,6-dihydro-5,6-dihydroxy-7,12-dimethylbenz[a]anthracene [cytosol] + trichloroethanol glucuronide [cytosol] -> xenobiotics [extracellular]. MAR00035, no gene assigned. Closed in the default model.
- (11R)-HPETE [cytosol] + (13E)-11alpha-hydroxy-9,15-dioxoprost-13-enoate [cytosol] + (13E)-tetranor-16-carboxy-LTE4 [peroxisome] + (18R)-hydroxy-(5Z,8Z,11Z,14Z,16E)-eicosapentaenoic acid [cytosol] + 10,11-dihydro-12R-hydroxy-LTC4 [cytosol] + 10,11-dihydro-12R-hydroxy-LTC4 [mitochondria] + 10,11-dihydro-12R-hydroxy-LTC4 [peroxisome] + 10-HETE [cytosol] + 10-HETE [endoplasmic reticulum] + 10-hydroxy-octadec-(12Z)-enoate-9-beta-D-glucuronide [cytosol] + 10-hydroxy-octadec-(12Z)-enoate-9-beta-D-glucuronide [endoplasmic reticulum] + 11,12,15-THETA [cytosol] + 11,12-DHET [cytosol] + 11,12-dihydroxy-(5E,7E,9E,14Z)-eicosatetraenoate [cytosol] + 11,14,15-THETA [cytosol] + 11,15-cyclo-8,12,14-trihydroxy-(5Z,9E)-eicosadienoic acid [cytosol] + 11beta-hydroxyandrost-4-ene-3,17-dione [cytosol] + 11beta-hydroxyandrost-4-ene-3,17-dione [mitochondria] + 11beta-hydroxyandrost-4-ene-3,17-dione [endoplasmic reticulum] + 11-dehydro-thromboxane B2 [cytosol] + 11-HETE [cytosol] + 11-HpODE [cytosol] + 11-trans-LTE4 [cytosol] + 12(R)-HPETE [cytosol] + 12(S)-HHT [cytosol] + 12,20-diHETE [cytosol] + 12,20-diHETE [endoplasmic reticulum] + 12,20-dioxo-LTB4 [cytosol] + 12-epi-LTB4 [cytosol] + 12-hetre [cytosol] + 12-hydroperoxyeicosatetraenoate-glyceryl-ester [cytosol] + 12-hydroxy-13-O-D-glucuronoside-octadec-(9Z)-enoate [cytosol] + 12-hydroxy-13-O-D-glucuronoside-octadec-(9Z)-enoate [endoplasmic reticulum] + 12-hydroxy-arachidonate [endoplasmic reticulum] + 12-O-D-glucuronoside-13-hydroxyoctadec-(9Z)-enoate [cytosol] + 12-O-D-glucuronoside-13-hydroxyoctadec-(9Z)-enoate [endoplasmic reticulum] + 12-oxo-10,11-dihydro-20-COOH-LTB4 [cytosol] + 12-oxo-10,11-dihydro-20-COOH-LTB4 [endoplasmic reticulum] + 12-oxo-c-LTB3 [endoplasmic reticulum] + 12-oxoETE [cytosol] + 13(S)-HODE [cytosol] + 13,14-dihydro-15-keto-PGD2 [cytosol] + 13,14-dihydro-lipoxin A4 [cytosol] + 13-cis-retinoyl-beta-D-glucuronide [endoplasmic reticulum] + 13-HETE [cytosol] + 14,15-DHET [cytosol] + 14,15-EET [endoplasmic reticulum] + 15(S)-HEPE [cytosol] + 15(S)-HETrE [cytosol] + 15-deoxy-delta-12,14-PGD2 [cytosol] + 15-deoxy-delta-12,14-PGJ2 [cytosol] + 15-deoxy-PGD2 [cytosol] + 15-epi-lipoxin A4 [cytosol] + 15-epi-lipoxin A4 [peroxisome] + 15-epi-lipoxin A4 [endoplasmic reticulum] + 15-epi-lipoxin A5 [cytosol] + 15-epi-lipoxin A5 [peroxisome] + 15-epi-lipoxin A5 [endoplasmic reticulum] + 15-epi-lipoxin B4 [cytosol] + 15-epi-lipoxin B4 [peroxisome] + 15-epi-lipoxin B4 [endoplasmic reticulum] + 15-epi-lipoxin B5 [cytosol] + 15-epi-lipoxin B5 [peroxisome] + 15-epi-lipoxin B5 [endoplasmic reticulum] + 15-keto-prostaglandin F2alpha [cytosol] + 15-oxo-prostaglandin E2-glyceryl ester [cytosol] + 16(R)-HETE [cytosol] + 16,18-oxo-18-CoA-dinor-LTE4 [peroxisome] + 17-HETE [cytosol] + 18-COOH-LTB4 [mitochondria] + 18-COOH-LTE4 [peroxisome] + 18-HETE [cytosol] + 18-hydroxy-arachidonate [endoplasmic reticulum] + 19(S)-HETE [cytosol] + 20-hydroxy-5S-HETE [cytosol] + 20-hydroxy-LTB5 [cytosol] + 20-hydroxy-LTB5 [endoplasmic reticulum] + 20-OH-hepoxilin A3 [cytosol] + 20-OH-hepoxilin A3 [endoplasmic reticulum] + 20-trihydroxy-LTB4 [cytosol] + 3(S),10(R)-OH-octadeca-6-trans-4,12-cis-trienoate [mitochondria] + 3(S),10(R)-OH-octadeca-6-trans-4,12-cis-trienoate [peroxisome] + 5(S),6(S)-epoxy-15(R)-HEPE [nucleus] + 5(S)-HEPE [peroxisome] + 5(S)-HpEPE [nucleus] + 5,12,18R-TriHEPE [cytosol] + 5,12,20-TriHETE [cytosol] + 5,12-dihydroxy-(6E)-LTB5 [cytosol] + 5,15-DiHETE [cytosol] + 5,6-DHET [cytosol] + 5,6-EET [endoplasmic reticulum] + 5,6-epoxy-(8Z)-tetradecenoic acid [cytosol] + 5-oxo-12(R)-hydroxy-eicosa-(8E,10E,14Z)-trienoyl-CoA [cytosol] + 5-oxo-12(R)-hydroxy-eicosa-(8E,10E,14Z)-trienoyl-CoA [endoplasmic reticulum] + 5-oxo-12(S)-hydroxy-eicosa-(8E,10E,14Z)-trienoyl-CoA [cytosol] + 5-oxo-12(S)-hydroxy-eicosa-(8E,10E,14Z)-trienoyl-CoA [endoplasmic reticulum] + 6,7-dihydro-12-epi-LTB4 [cytosol] + 6,7-dihydro-12-epi-LTB4 [mitochondria] + 6,7-dihydro-12-epi-LTB4 [peroxisome] + 6,7-dihydro-LTB4 [cytosol] + 6,7-dihydro-LTB4 [mitochondria] + 6,7-dihydro-LTB4 [peroxisome] + 6,7-dihydro-LTB4 [endoplasmic reticulum] + 6-oxo-prostaglandin E1 [cytosol] + 6-oxo-prostaglandin F1alpha [endoplasmic reticulum] + 6-trans-12-epi-LTB4 [cytosol] + 6-trans-12-epi-LTB4 [mitochondria] + 6-trans-12-epi-LTB4 [peroxisome] + 6-trans-LTB4 [cytosol] + 6-trans-LTB4 [mitochondria] + 6-trans-LTB4 [peroxisome] + 7-HETE [cytosol] + 8(S)-HETE [cytosol] + 8,9-DHET [cytosol] + 8,9-EET [endoplasmic reticulum] + 8,9-epoxy-(5Z)-tetradecenoic acid [cytosol] + 8-HETE [cytosol] + 9-HETE [cytosol] + hepoxilin A3-c [cytosol] + hepoxilin A3-c [peroxisome] + leukotriene D5 [cytosol] + lipoxin A4 [nucleus] + lipoxin A4 [peroxisome] + lipoxin A4 [endoplasmic reticulum] + lipoxin B4 [peroxisome] + lipoxin B4 [endoplasmic reticulum] + malonic-dialdehyde [cytosol] + N-acetyl-LTE4 [cytosol] + N-acetyl-LTE4 [nucleus] + omega-carboxy-trinor-LTB4 [mitochondria] + omega-carboxy-trinor-LTB4 [peroxisome] + prostaglandin E2 [endoplasmic reticulum] + prostaglandin E3 [nucleus] + prostaglandin H1 [endoplasmic reticulum] + prostaglandin J2 [endoplasmic reticulum] + prostaglandin-PGB2-glyceryl ester [cytosol] + prostaglandin-PGE2-1-glyceryl ester [cytosol] + prostaglandin-PGE2-3-glyceryl ester [cytosol] + S-(11-hydroxy-9-deoxy-delta12-PGD2)-glutathione [cytosol] + S-(11-OH-9-deoxy-delta9,12-PGD2)-glutathione [cytosol] + S-(PGA1)-glutathione [cytosol] + S-(PGA2)-glutathione [cytosol] + S-(PGJ2)-glutathione [cytosol] + trioxilin A3 [cytosol] + trioxilin A3 [peroxisome] + trioxilin A3 [endoplasmic reticulum] + trioxilin B3 [cytosol] -> arachidonate derivatives [extracellular]. MAR00036, no gene assigned.
- 16alpha-hydroxyestrone [cytosol] + 16alpha-hydroxyestrone [endoplasmic reticulum] + 19-hydroxytestosterone [endoplasmic reticulum] + 21-hydroxyallopregnanolone [cytosol] + 27alpha-hydroxy-7-dehydrocholesterol [cytosol] + 2-hydroxy-17beta-estradiol-1-S-glutathione [cytosol] + 2-hydroxy-17beta-estradiol-1-S-glutathione [mitochondria] + 2-hydroxy-17beta-estradiol-1-S-glutathione [peroxisome] + 2-hydroxy-17beta-estradiol-1-S-glutathione [endoplasmic reticulum] + 2-hydroxy-17beta-estradiol-4-S-glutathione [cytosol] + 2-hydroxy-17beta-estradiol-4-S-glutathione [mitochondria] + 2-hydroxy-17beta-estradiol-4-S-glutathione [peroxisome] + 2-hydroxy-17beta-estradiol-4-S-glutathione [endoplasmic reticulum] + 2-hydroxy-3-methoxy-17beta-estradiol [cytosol] + 2-hydroxy-3-methoxyestrone [cytosol] + 2-hydroxyestradiol-17beta [lysosome] + 2-hydroxyestradiol-17beta [endoplasmic reticulum] + 2-hydroxyestrone-1-S-glutathione [cytosol] + 2-hydroxyestrone-1-S-glutathione [mitochondria] + 2-hydroxyestrone-1-S-glutathione [peroxisome] + 2-hydroxyestrone-1-S-glutathione [endoplasmic reticulum] + 2-hydroxyestrone-4-S-glutathione [cytosol] + 2-hydroxyestrone-4-S-glutathione [mitochondria] + 2-hydroxyestrone-4-S-glutathione [peroxisome] + 2-hydroxyestrone-4-S-glutathione [endoplasmic reticulum] + 2-methoxyestradiol-17beta [cytosol] + 2-methoxyestrone [cytosol] + 2-methoxyestrone [endoplasmic reticulum] + 3alpha,7alpha,12alpha,25-tetrahydroxy-5beta-cholestane-24-one [endoplasmic reticulum] + 3alpha-hydroxy-5alpha-pregnan-20-one [cytosol] + 3-monoiodo-L-thyronine [endoplasmic reticulum] + 3-O-methyldopa [cytosol] + 4-(2-amino-3-hydroxyphenyl)-4-oxobutanoic acid-O-glucoside [cytosol] + 4-(methylnitrosamino)-1-(1-oxido-3-pyridinyl)-1-butanone [cytosol] + 4,6,7-trihydroxy-1,2,3,4-tetrahydroisoquinoline [cytosol] + 4,6-dihydroxyquinoline [cytosol] + 4,8-dihydroxyquinoline [cytosol] + 4-hydroxy-17beta-estradiol-2-S-glutathione [cytosol] + 4-hydroxy-17beta-estradiol-2-S-glutathione [mitochondria] + 4-hydroxy-17beta-estradiol-2-S-glutathione [peroxisome] + 4-hydroxy-17beta-estradiol-2-S-glutathione [endoplasmic reticulum] + 4-hydroxy-2-nonenal [cytosol] + 4-hydroxyestrone-2-S-glutathione [cytosol] + 4-hydroxyestrone-2-S-glutathione [mitochondria] + 4-hydroxyestrone-2-S-glutathione [peroxisome] + 4-hydroxyestrone-2-S-glutathione [endoplasmic reticulum] + 4-methoxy-17beta-estradiol [cytosol] + 4-methoxyestrone [cytosol] + estrone-2,3-semiquinone [endoplasmic reticulum] + estrone-3,4-semiquinone [endoplasmic reticulum] + methaneselenol [cytosol] -> steroids [extracellular]. MAR00037, no gene assigned. Closed in the default model.
- 0.0721 glycyl-tRNA(gly) + 0.0801 L-alanyl-tRNA(ala) + 0.0512 L-arginyl-tRNA(arg) + 0.0375 L-asparaginyl-tRNA(asn) + 0.0556 L-aspartyl-tRNA(asp) + 0.0183 L-cysteinyl-tRNA(cys) + 0.0428 L-glutaminyl-tRNA(gln) + 0.0783 L-glutamyl-tRNA(glu) + 0.0228 L-histidyl-tRNA(his) + 0.0442 L-isoleucyl-tRNA(ile) + 0.0911 L-leucyl-tRNA(leu) + 0.0719 L-lysyl-tRNA(lys) + 0.0222 L-methionyl-tRNA(met) + 0.0368 L-phenylalanyl-tRNA(phe) + 0.051 L-prolyl-tRNA(pro) + 0.0661 L-seryl-tRNA(ser) + 0.0535 L-threonyl-tRNA(thr) + 0.0098 L-tryptophanyl-tRNA(trp) + 0.0281 L-tyrosyl-tRNA(tyr) + 0.0667 L-valyl-tRNA(val) -> 0.0801 tRNA(ala) + 0.0512 tRNA(arg) + 0.0375 tRNA(asn) + 0.0556 tRNA(asp) + 0.0183 tRNA(cys) + 0.0428 tRNA(gln) + 0.0783 tRNA(glu) + 0.0721 tRNA(gly) + 0.0228 tRNA(his) + 0.0442 tRNA(ile) + 0.0911 tRNA(leu) + 0.0719 tRNA(lys) + 0.0222 tRNA(met) + 0.0368 tRNA(phe) + 0.051 tRNA(pro) + 0.0661 tRNA(ser) + 0.0535 tRNA(thr) + 0.0098 tRNA(trp) + 0.0281 tRNA(tyr) + 0.0667 tRNA(val) + protein pool biomass in the cytosol. Protein pool for biomass reaction, no gene assigned.
- 45 ATP [cytosol] + 0.0267 DNA [nucleus] + 45 H2O [cytosol] + 0.1124 RNA [cytosol] + 0.4062 glycogen [cytosol] + 0.0012 cofactor pool biomass [cytosol] + 5.3375 protein pool biomass [cytosol] + 0.2212 lipid pool biomass [cytosol] + 0.4835 metabolite pool biomass [cytosol] -> 45 H+ [cytosol] + 45 Pi [cytosol] + biomass [cytosol]. Generic human cell biomass reaction, no gene assigned.
- 0.1155 cholesterol + 0.0115 cholesterol-ester pool + 0.0205 CL pool + 0.5029 PC-LD pool + 0.1905 PE-LD pool + 0.0692 PI pool + 0.019 PS-LD pool + 0.0613 SM pool + 0.0096 PG-CL pool -> lipid pool biomass in the cytosol. Lipid pool for biomass reaction, no gene assigned.
- 0.0043 (S)-dihydroorotate + 0.0014 2,3-bisphospho-D-glycerate + 0.0022 3-phospho-D-glycerate + 0.0025 3-phosphoserine + 0.0002 acetyl-CoA + 0.0033 ADP + 0.0046 AKG + 0.0404 alanine + 0.0002 AMP + 0.0015 arginine + 0.0012 asparagine + 0.0865 aspartate + 0.0271 ATP + 0.0034 citrate + 0.0234 CoA + 0.0052 CTP + 0.0005 cysteine + 0.0001 dAMP + 0.0002 dCMP + 0.0094 DHAP + 0.0088 fructose-1,6-bisphosphate + 0.0006 fructose-6-phosphate + 0.0028 fumarate + 0.0008 GAP + 0.0002 GDP + 0.0039 glucose-6-phosphate + 0.3694 glutamate + 0.0998 glutamine + 0.0215 glycine + 0.0001 GMP + 0.0179 GSH + 0.0001 GSSG + 0.0039 GTP + 0.0024 histidine + 0.0002 isocitrate + 0.0102 isoleucine + 0.0102 leucine + 0.0029 lysine + 0.0081 malate + 0.0037 methionine + 0.0029 NAD+ + 0.0004 NADH + 0.0002 NADP+ + 0.0004 NADPH + 0.0049 phenylalanine + 0.0102 phenylpyruvate + 0.0071 proline + 0.034 pyruvate + 0.0002 ribose-5-phosphate + 0.0282 serine + 0.0388 threonine + 0.001 tryptophan + 0.0054 tyrosine + 0.0008 UDP + 0.0088 UDP-glucose + 0.0006 UDP-glucuronate + 0.052 UDP-N-acetylglucosamine + 0.0102 UTP + 0.0088 valine -> metabolite pool biomass in the cytosol. Small metabolite pool for biomass reaction, no gene assigned.
- 0.0345 11-cis-retinol [cytosol] + 0.0172 18-hydroxy-all-trans-retinoate [cytosol] + 0.0172 18-hydroxy-all-trans-retinoate [endoplasmic reticulum] + 0.0172 24-oxo-1alpha,23,25-trihydroxyvitamin D3 [cytosol] + 0.0172 24-oxo-1alpha,23,25-trihydroxyvitamin D3 [mitochondria] + 0.0172 25-hydroxyvitamin D3-26,23-lactone [cytosol] + 0.0172 25-hydroxyvitamin D3-26,23-lactone [mitochondria] + 0.0345 3-carboxy-alpha-chromanol [cytosol] + 0.0172 4-hydroxyvitamin A1 [cytosol] + 0.0172 4-hydroxyvitamin A1 [endoplasmic reticulum] + 0.0172 4-OH-13-cis-retinal [cytosol] + 0.0172 4-OH-13-cis-retinal [endoplasmic reticulum] + 0.0172 4-OH-retinal [cytosol] + 0.0172 4-OH-retinal [endoplasmic reticulum] + 0.0345 4-oxo-13-cis-retinoate [endoplasmic reticulum] + 0.0172 4-oxo-9-cis-retinal [cytosol] + 0.0172 4-oxo-9-cis-retinal [endoplasmic reticulum] + 0.0172 4-oxo-9-cis-retinoyl-beta-glucuronide [cytosol] + 0.0172 4-oxo-9-cis-retinoyl-beta-glucuronide [endoplasmic reticulum] + 0.0172 4-oxo-all-trans-retinoate [cytosol] + 0.0172 4-oxo-all-trans-retinoate [endoplasmic reticulum] + 0.0345 4-oxoretinol [cytosol] + 0.0345 5,8-epoxy-13-cis-retinoate [cytosol] + 0.0345 9-cis-retinol [cytosol] + 0.0345 biotin [cytosol] + 0.0345 cobamide-coenzyme [mitochondria] + 0.0345 FADH2 [cytosol] + 0.0345 gamma-CEHC-glucuronide [cytosol] + 0.0345 heme [mitochondria] + 0.0345 L-carnitine [cytosol] + 0.0345 lipoic acid [cytosol] + 0.0345 N-retinylidene-N-retinylethanolamine [cytosol] + 0.0345 pyridoxal-phosphate [cytosol] + 0.0345 riboflavin [cytosol] + 0.0345 tetrahydrobiopterin [cytosol] + 0.0345 THF [cytosol] + 0.0345 thiamin-PP [cytosol] + 0.0345 ubiquinol [mitochondria] -> cofactor pool biomass [cytosol]. Cofactors and vitamins pool for biomass reaction, no gene assigned.